# Biosynthesis of secondary metabolites - Mycobacterium tuberculosis variant bovis BCG Korea 1168P (part 1 of 3)
KEGG pathway mbk01110
Organism: Mycobacterium tuberculosis variant bovis BCG Korea 1168P (Prokaryotes > Bacteria > Actinomycetota > Mycobacterium)
Projected from a reference pathway through KEGG orthologs, so not all of it need apply to this organism.
Only part of this genome's gene assignments is listed here.
Class: Pathway map

[Valine/isoleucine biosynthesis, pyruvate => valine / 2-oxobutanoate => isoleucine (module M00019, complete in this genome)]
1) Pyruvate <=> (S)-2-Acetolactate. (S)-2-Acetolactate + CO2 <=> 2 Pyruvate (R00226, EC 2.2.1.6). Catalysed by acetolactate synthase I/II/III large subunit: K60_031140, K60_036060, K60_036440; acetolactate synthase I/III small subunit: K60_031130.
2) (S)-2-Acetolactate <=> 3-Hydroxy-3-methyl-2-oxobutanoic acid (R05071, EC 1.1.1.86). Catalysed by ketol-acid reductoisomerase: K60_031120.
3) 3-Hydroxy-3-methyl-2-oxobutanoic acid <=> (R)-2,3-Dihydroxy-3-methylbutanoate. (R)-2,3-Dihydroxy-3-methylbutanoate + NADP+ <=> 3-Hydroxy-3-methyl-2-oxobutanoic acid + NADPH + H+ (R04440, EC 1.1.1.86). Catalysed by ketol-acid reductoisomerase: K60_031120.
Alternative to steps 2-3: (S)-2-Acetolactate => (R)-2,3-Dihydroxy-3-methylbutanoate. (R)-2,3-Dihydroxy-3-methylbutanoate + NADP+ <=> (S)-2-Acetolactate + NADPH + H+ (R04439, EC 1.1.1.86). Catalysed by ketol-acid reductoisomerase: K60_031120.
4) (R)-2,3-Dihydroxy-3-methylbutanoate <=> 3-Methyl-2-oxobutanoic acid. (R)-2,3-Dihydroxy-3-methylbutanoate <=> 3-Methyl-2-oxobutanoic acid + H2O (R04441, EC 4.2.1.9). Catalysed by dihydroxy-acid dehydratase: K60_002090.
5) 3-Methyl-2-oxobutanoic acid <=> L-Valine. L-Valine + 2-Oxoglutarate <=> 3-Methyl-2-oxobutanoic acid + L-Glutamate (R01214, EC 2.6.1.42). Catalysed by branched-chain amino acid aminotransferase: K60_022920.
6) New starting compound: 2-Oxobutanoate <=> (S)-2-Aceto-2-hydroxybutanoate. Pyruvate + 2-Oxobutanoate <=> (S)-2-Aceto-2-hydroxybutanoate + CO2 (R08648, EC 2.2.1.6). Catalysed by acetolactate synthase I/II/III large subunit: K60_031140, K60_036060, K60_036440; acetolactate synthase I/III small subunit: K60_031130.
7) (S)-2-Aceto-2-hydroxybutanoate <=> (R)-3-Hydroxy-3-methyl-2-oxopentanoate (R05069, EC 1.1.1.86). Catalysed by ketol-acid reductoisomerase: K60_031120.
8) (R)-3-Hydroxy-3-methyl-2-oxopentanoate <=> (R)-2,3-Dihydroxy-3-methylpentanoate. (R)-2,3-Dihydroxy-3-methylpentanoate + NADP+ <=> (R)-3-Hydroxy-3-methyl-2-oxopentanoate + NADPH + H+ (R05068, EC 1.1.1.86). Catalysed by ketol-acid reductoisomerase: K60_031120.
9) (R)-2,3-Dihydroxy-3-methylpentanoate <=> (S)-3-Methyl-2-oxopentanoic acid. (R)-2,3-Dihydroxy-3-methylpentanoate <=> (S)-3-Methyl-2-oxopentanoic acid + H2O (R05070, EC 4.2.1.9). Catalysed by dihydroxy-acid dehydratase: K60_002090.
10) (S)-3-Methyl-2-oxopentanoic acid <=> L-Isoleucine. L-Isoleucine + 2-Oxoglutarate <=> (S)-3-Methyl-2-oxopentanoic acid + L-Glutamate (R02199, EC 2.6.1.42). Catalysed by branched-chain amino acid aminotransferase: K60_022920.

[Histidine biosynthesis, PRPP => histidine (module M00026, complete in this genome)]
1) 5-Phospho-alpha-D-ribose 1-diphosphate <=> 1-(5-Phospho-D-ribosyl)-ATP. 1-(5-Phospho-D-ribosyl)-ATP + Diphosphate <=> ATP + 5-Phospho-alpha-D-ribose 1-diphosphate (R01071, EC 2.4.2.17). Catalysed by ATP phosphoribosyltransferase: K60_022010.
2) 1-(5-Phospho-D-ribosyl)-ATP <=> Phosphoribosyl-AMP. 1-(5-Phospho-D-ribosyl)-ATP + H2O <=> Phosphoribosyl-AMP + Diphosphate (R04035, EC 3.6.1.31). Catalysed by phosphoribosyl-ATP pyrophosphohydrolase: K60_022020.
3) Phosphoribosyl-AMP <=> 5-(5-Phospho-D-ribosylaminoformimino)-1-(5-phosphoribosyl)-imidazole-4-carboxamide. Phosphoribosyl-AMP + H2O <=> 5-(5-Phospho-D-ribosylaminoformimino)-1-(5-phosphoribosyl)-imidazole-4-carboxamide (R04037, EC 3.5.4.19). Catalysed by phosphoribosyl-AMP cyclohydrolase: K60_016890.
4) 5-(5-Phospho-D-ribosylaminoformimino)-1-(5-phosphoribosyl)-imidazole-4-carboxamide <=> N-(5'-Phospho-D-1'-ribulosylformimino)-5-amino-1-(5''-phospho-D-ribosyl)-4-imidazolecarboxamide (R04640, EC 5.3.1.16). Catalysed by phosphoribosyl isomerase A: K60_016860.
5) N-(5'-Phospho-D-1'-ribulosylformimino)-5-amino-1-(5''-phospho-D-ribosyl)-4-imidazolecarboxamide <=> D-erythro-1-(Imidazol-4-yl)glycerol 3-phosphate. N-(5'-Phospho-D-1'-ribulosylformimino)-5-amino-1-(5''-phospho-D-ribosyl)-4-imidazolecarboxamide + L-Glutamine <=> D-erythro-1-(Imidazol-4-yl)glycerol 3-phosphate + 1-(5'-Phosphoribosyl)-5-amino-4-imidazolecarboxamide + L-Glutamate (R04558, EC 4.3.2.10). Catalysed by imidazole glycerol-phosphate synthase subunit HisF: K60_016880; imidazole glycerol-phosphate synthase subunit HisH: K60_016850.
6) D-erythro-1-(Imidazol-4-yl)glycerol 3-phosphate <=> 3-(Imidazol-4-yl)-2-oxopropyl phosphate. D-erythro-1-(Imidazol-4-yl)glycerol 3-phosphate <=> 3-(Imidazol-4-yl)-2-oxopropyl phosphate + H2O (R03457, EC 4.2.1.19). Catalysed by imidazoleglycerol-phosphate dehydratase: K60_016840.
7) 3-(Imidazol-4-yl)-2-oxopropyl phosphate <=> L-Histidinol phosphate. L-Histidinol phosphate + 2-Oxoglutarate <=> 3-(Imidazol-4-yl)-2-oxopropyl phosphate + L-Glutamate (R03243, EC 2.6.1.9). Catalysed by histidinol-phosphate aminotransferase: K60_016830, K60_023150, K60_039130.
8) L-Histidinol phosphate <=> L-Histidinol. L-Histidinol phosphate + H2O <=> L-Histidinol + Orthophosphate (R03013, EC 3.1.3.15). Catalysed by histidinol-phosphatase: K60_032560.
9) L-Histidinol <=> L-Histidinal. L-Histidinol + NAD+ <=> L-Histidinal + NADH + H+ (R03012, EC 1.1.1.23). Catalysed by histidinol dehydrogenase: K60_016820.
10) L-Histidinal <=> L-Histidine. L-Histidinal + H2O + NAD+ <=> L-Histidine + NADH + H+ (R01163, EC 1.1.1.23). Catalysed by histidinol dehydrogenase: K60_016820.

[C5 isoprenoid biosynthesis, non-mevalonate pathway (module M00096, complete in this genome)]
1) D-Glyceraldehyde 3-phosphate + Pyruvate <=> 1-Deoxy-D-xylulose 5-phosphate. Pyruvate + D-Glyceraldehyde 3-phosphate <=> 1-Deoxy-D-xylulose 5-phosphate + CO2 (R05636, EC 2.2.1.7). Catalysed by 1-deoxy-D-xylulose-5-phosphate synthase: K60_027740, K60_035180.
2) 1-Deoxy-D-xylulose 5-phosphate <=> 2-C-Methyl-D-erythritol 4-phosphate. 2-C-Methyl-D-erythritol 4-phosphate + NADP+ <=> 1-Deoxy-D-xylulose 5-phosphate + NADPH + H+ (R05688, EC 1.1.1.267). Catalysed by 1-deoxy-D-xylulose-5-phosphate reductoisomerase: K60_029720.
3) 2-C-Methyl-D-erythritol 4-phosphate <=> 4-(Cytidine 5'-diphospho)-2-C-methyl-D-erythritol. 2-C-Methyl-D-erythritol 4-phosphate + CTP <=> 4-(Cytidine 5'-diphospho)-2-C-methyl-D-erythritol + Diphosphate (R05633, EC 2.7.7.60). Catalysed by 2-C-methyl-D-erythritol 4-phosphate cytidylyltransferase: K60_037210.
4) 4-(Cytidine 5'-diphospho)-2-C-methyl-D-erythritol <=> 2-Phospho-4-(cytidine 5'-diphospho)-2-C-methyl-D-erythritol. 4-(Cytidine 5'-diphospho)-2-C-methyl-D-erythritol + ATP <=> 2-Phospho-4-(cytidine 5'-diphospho)-2-C-methyl-D-erythritol + ADP (R05634, EC 2.7.1.148). Catalysed by 4-diphosphocytidyl-2-C-methyl-D-erythritol kinase: K60_010830.
5) 2-Phospho-4-(cytidine 5'-diphospho)-2-C-methyl-D-erythritol <=> 2-C-Methyl-D-erythritol 2,4-cyclodiphosphate. 2-Phospho-4-(cytidine 5'-diphospho)-2-C-methyl-D-erythritol <=> 2-C-Methyl-D-erythritol 2,4-cyclodiphosphate + CMP (R05637, EC 4.6.1.12). Catalysed by 2-C-methyl-D-erythritol 2,4-cyclodiphosphate synthase: K60_037200.
6) 2-C-Methyl-D-erythritol 2,4-cyclodiphosphate <=> 1-Hydroxy-2-methyl-2-butenyl 4-diphosphate. 2-C-Methyl-D-erythritol 2,4-cyclodiphosphate + 2 Reduced ferredoxin <=> 1-Hydroxy-2-methyl-2-butenyl 4-diphosphate + H2O + 2 Oxidized ferredoxin (R08689, EC 1.17.7.1). Catalysed by (E)-4-hydroxy-3-methylbut-2-enyl-diphosphate synthase: K60_029700. Alternatively: 1-Hydroxy-2-methyl-2-butenyl 4-diphosphate + H2O + Oxidized flavodoxin <=> 2-C-Methyl-D-erythritol 2,4-cyclodiphosphate + Reduced flavodoxin (R10859, EC 1.17.7.3). Catalysed by (E)-4-hydroxy-3-methylbut-2-enyl-diphosphate synthase: K60_029700.
7) 1-Hydroxy-2-methyl-2-butenyl 4-diphosphate <=> Isopentenyl diphosphate. 1-Hydroxy-2-methyl-2-butenyl 4-diphosphate + 2 Reduced ferredoxin + 2 H+ <=> Isopentenyl diphosphate + 2 Oxidized ferredoxin + H2O (R05884, EC 1.17.7.4). Catalysed by 4-hydroxy-3-methylbut-2-en-1-yl diphosphate reductase: K60_011950, K60_035190.
8) Isopentenyl diphosphate <=> Dimethylallyl diphosphate (R01123, EC 5.3.3.2). Catalysed by isopentenyl-diphosphate Delta-isomerase: K60_018340.

[Siroheme biosynthesis, glutamyl-tRNA => siroheme (module M00846, complete in this genome)]
1) L-Glutamyl-tRNA(Glu) <=> (S)-4-Amino-5-oxopentanoate. L-Glutamyl-tRNA(Glu) + NADPH + H+ <=> (S)-4-Amino-5-oxopentanoate + tRNA(Glu) + NADP+ (R04109, EC 1.2.1.70). Catalysed by glutamyl-tRNA reductase: K60_005390.
2) (S)-4-Amino-5-oxopentanoate <=> 5-Aminolevulinate. 5-Aminolevulinate <=> (S)-4-Amino-5-oxopentanoate (R02272, EC 5.4.3.8). Catalysed by glutamate-1-semialdehyde 2,1-aminomutase: K60_005550.
3) 5-Aminolevulinate <=> Porphobilinogen. 2 5-Aminolevulinate <=> Porphobilinogen + 2 H2O (R00036, EC 4.2.1.24). Catalysed by porphobilinogen synthase: K60_005420.
4) Porphobilinogen <=> Hydroxymethylbilane. 4 Porphobilinogen + H2O <=> Hydroxymethylbilane + 4 Ammonia (R00084, EC 2.5.1.61). Catalysed by hydroxymethylbilane synthase: K60_005400.
5) Hydroxymethylbilane <=> Uroporphyrinogen III. Hydroxymethylbilane <=> Uroporphyrinogen III + H2O (R03165, EC 4.2.1.75). Catalysed by uroporphyrinogen-III synthase: K60_002810; uroporphyrinogen III methyltransferase / synthase: K60_005410.
6) Uroporphyrinogen III <=> Precorrin 2. 2 S-Adenosyl-L-methionine + Uroporphyrinogen III <=> 2 S-Adenosyl-L-homocysteine + Precorrin 2 (R03194, EC 2.1.1.107). Catalysed by uroporphyrin-III C-methyltransferase / precorrin-2 dehydrogenase / sirohydrochlorin ferrochelatase: K60_029460; uroporphyrinogen III methyltransferase / synthase: K60_005410.
7) Precorrin 2 <=> Sirohydrochlorin. Precorrin 2 + NAD+ <=> Sirohydrochlorin + NADH + H+ (R03947, EC 1.3.1.76). Catalysed by uroporphyrin-III C-methyltransferase / precorrin-2 dehydrogenase / sirohydrochlorin ferrochelatase: K60_029460.
8) Sirohydrochlorin <=> Siroheme. Siroheme + 2 H+ <=> Fe2+ + Sirohydrochlorin (R02864, EC 4.99.1.4). Catalysed by uroporphyrin-III C-methyltransferase / precorrin-2 dehydrogenase / sirohydrochlorin ferrochelatase: K60_029460.

[Glyoxylate cycle (module M00012, complete in this genome)]
1) Acetyl-CoA + Oxaloacetate <=> Citrate. Citrate + CoA <=> Acetyl-CoA + H2O + Oxaloacetate (R00351, EC 2.3.3.1, 2.3.3.5). Catalysed by citrate synthase: K60_009500, K60_009570, K60_012170.
2) Citrate <=> cis-Aconitate. Citrate <=> cis-Aconitate + H2O (R01325, EC 4.2.1.3). Catalysed by aconitate hydratase: K60_015820.
3) cis-Aconitate <=> Isocitrate. Isocitrate <=> cis-Aconitate + H2O (R01900, EC 4.2.1.3). Catalysed by aconitate hydratase: K60_015820.
4) Isocitrate <=> Glyoxylate. Isocitrate <=> Succinate + Glyoxylate (R00479, EC 4.1.3.1). Catalysed by isocitrate/methylisocitrate lyase: K60_004930, K60_020080.
5) Acetyl-CoA + Glyoxylate <=> (S)-Malate. (S)-Malate + CoA <=> Acetyl-CoA + H2O + Glyoxylate (R00472, EC 2.3.3.9). Catalysed by malate synthase: K60_019230.
6) (S)-Malate <=> Oxaloacetate. (S)-Malate + NAD+ <=> Oxaloacetate + NADH + H+ (R00342, EC 1.1.1.37). Catalysed by malate dehydrogenase: K60_013310.

[Threonine biosynthesis, aspartate => homoserine => threonine (module M00018, complete in this genome)]
1) L-Aspartate <=> 4-Phospho-L-aspartate. ATP + L-Aspartate <=> ADP + 4-Phospho-L-aspartate (R00480, EC 2.7.2.4). Catalysed by aspartate kinase: K60_038490.
2) 4-Phospho-L-aspartate <=> L-Aspartate 4-semialdehyde. L-Aspartate 4-semialdehyde + Orthophosphate + NADP+ <=> 4-Phospho-L-aspartate + NADPH + H+ (R02291, EC 1.2.1.11). Catalysed by aspartate-semialdehyde dehydrogenase: K60_038480.
3) L-Aspartate 4-semialdehyde <=> L-Homoserine. L-Homoserine + NAD+ <=> L-Aspartate 4-semialdehyde + NADH + H+ (R01773, EC 1.1.1.3). Catalysed by homoserine dehydrogenase: K60_013880. Alternatively: L-Homoserine + NADP+ <=> L-Aspartate 4-semialdehyde + NADPH + H+ (R01775, EC 1.1.1.3). Catalysed by homoserine dehydrogenase: K60_013880.
4) L-Homoserine <=> O-Phospho-L-homoserine. ATP + L-Homoserine <=> ADP + O-Phospho-L-homoserine (R01771, EC 2.7.1.39). Catalysed by homoserine kinase: K60_013910.
5) O-Phospho-L-homoserine <=> L-Threonine. O-Phospho-L-homoserine + H2O <=> L-Threonine + Orthophosphate (R01466, EC 4.2.3.1). Catalysed by threonine synthase: K60_013890.

[Ornithine-ammonia cycle (module M00978, complete in this genome)]
1) Ammonia <=> L-Glutamine. ATP + L-Glutamate + Ammonia <=> ADP + Orthophosphate + L-Glutamine (R00253, EC 6.3.1.2). Catalysed by glutamine synthetase: K60_019670, K60_023030, K60_023050, K60_029610.
2) L-Glutamine <=> Carbamoyl phosphate. 2 ATP + L-Glutamine + HCO3- + H2O <=> 2 ADP + Orthophosphate + L-Glutamate + Carbamoyl phosphate (R00575, EC 6.3.5.5). Catalysed by carbamoyl-phosphate synthase large subunit: K60_014860; carbamoyl-phosphate synthase small subunit: K60_014850.
3) Carbamoyl phosphate <=> L-Citrulline. Carbamoyl phosphate + L-Ornithine <=> Orthophosphate + L-Citrulline (R01398, EC 2.1.3.3). Catalysed by ornithine carbamoyltransferase: K60_017410.
4) L-Citrulline <=> N-(L-Arginino)succinate. ATP + L-Citrulline + L-Aspartate <=> AMP + Diphosphate + N-(L-Arginino)succinate (R01954, EC 6.3.4.5). Catalysed by argininosuccinate synthase: K60_017430.
5) N-(L-Arginino)succinate <=> L-Arginine. N-(L-Arginino)succinate <=> Fumarate + L-Arginine (R01086, EC 4.3.2.1). Catalysed by argininosuccinate lyase: K60_017440.
6) L-Arginine <=> CO2 + Ammonia. L-Arginine + 2 H2O <=> L-Ornithine + CO2 + 2 Ammonia (R13308, EC 3.5.3.27). Catalysed by arginine dihydrolase: K60_024140.

[Pantothenate biosynthesis, valine/L-aspartate => pantothenate (module M00119, complete in this genome)]
1) L-Valine <=> 3-Methyl-2-oxobutanoic acid. Reaction R01214 (K60_022920), as in step 5 of module M00019.
2) 3-Methyl-2-oxobutanoic acid <=> 2-Dehydropantoate. 5,10-Methylenetetrahydrofolate + 3-Methyl-2-oxobutanoic acid + H2O <=> Tetrahydrofolate + 2-Dehydropantoate (R01226, EC 2.1.2.11). Catalysed by 3-methyl-2-oxobutanoate hydroxymethyltransferase: K60_023090.
3) 2-Dehydropantoate <=> (R)-Pantoate. (R)-Pantoate + NADP+ <=> 2-Dehydropantoate + NADPH + H+ (R02472, EC 1.1.1.169). Catalysed by 2-dehydropantoate 2-reductase: K60_026750.
4) New starting compound: L-Aspartate <=> beta-Alanine. L-Aspartate <=> beta-Alanine + CO2 (R00489, EC 4.1.1.11, 4.1.1.15). Catalysed by aspartate 1-decarboxylase: K60_037390; glutamate decarboxylase: K60_035680.
5) (R)-Pantoate + beta-Alanine <=> Pantothenate. ATP + (R)-Pantoate + beta-Alanine <=> AMP + Diphosphate + Pantothenate (R02473, EC 6.3.2.1). Catalysed by pantoate--beta-alanine ligase: K60_037400.

[Leucine biosynthesis, 2-oxoisovalerate => 2-oxoisocaproate (module M00432, complete in this genome)]
1) 3-Methyl-2-oxobutanoic acid + Acetyl-CoA <=> alpha-Isopropylmalate. alpha-Isopropylmalate + CoA <=> Acetyl-CoA + 3-Methyl-2-oxobutanoic acid + H2O (R01213, EC 2.3.3.13). Catalysed by 2-isopropylmalate synthase: K60_038500.
2) alpha-Isopropylmalate <=> (2R,3S)-3-Isopropylmalate. alpha-Isopropylmalate <=> 2-Isopropylmaleate + H2O (R03968, EC 4.2.1.33). Catalysed by 3-isopropylmalate/(R)-2-methylmalate dehydratase large subunit: K60_030980; 3-isopropylmalate/(R)-2-methylmalate dehydratase small subunit: K60_030970. Then: (2R,3S)-3-Isopropylmalate <=> 2-Isopropylmaleate + H2O (R04001, EC 4.2.1.33). Catalysed by 3-isopropylmalate/(R)-2-methylmalate dehydratase large subunit: K60_030980; 3-isopropylmalate/(R)-2-methylmalate dehydratase small subunit: K60_030970.
3) (2R,3S)-3-Isopropylmalate => 4-Methyl-2-oxopentanoate. (2R,3S)-3-Isopropylmalate + NAD+ <=> (2S)-2-Isopropyl-3-oxosuccinate + NADH + H+ (R04426, EC 1.1.1.85). Catalysed by 3-isopropylmalate dehydrogenase: K60_031050. Then: 4-Methyl-2-oxopentanoate + CO2 <=> (2S)-2-Isopropyl-3-oxosuccinate (R01652). Non-enzymatic.

[dTDP-L-Rha biosynthesis, Glc-1P => dTDP-L-Rha (module M00793, complete in this genome)]
1) D-Glucose 1-phosphate <=> dTDP-glucose. dTTP + D-Glucose 1-phosphate <=> Diphosphate + dTDP-glucose (R02328, EC 2.7.7.24). Catalysed by glucose-1-phosphate thymidylyltransferase: K60_003540.
2) dTDP-glucose <=> dTDP-4-oxo-6-deoxy-D-glucose. dTDP-glucose <=> dTDP-4-oxo-6-deoxy-D-glucose + H2O (R06513, EC 4.2.1.46). Catalysed by dTDP-glucose 4,6-dehydratase: K60_036000, K60_039260.
3) dTDP-4-oxo-6-deoxy-D-glucose <=> dTDP-4-dehydro-beta-L-rhamnose (R06514, EC 5.1.3.13). Catalysed by dTDP-4-dehydrorhamnose 3,5-epimerase: K60_036010.
4) dTDP-4-dehydro-beta-L-rhamnose <=> dTDP-L-rhamnose. dTDP-L-rhamnose + NADP+ <=> dTDP-4-dehydro-beta-L-rhamnose + NADPH + H+ (R02777, EC 1.1.1.133). Catalysed by dTDP-4-dehydrorhamnose reductase: K60_033960.

[C10-C20 isoprenoid biosynthesis, bacteria (module M00364, complete in this genome)]
1) Dimethylallyl diphosphate + Isopentenyl diphosphate <=> Geranyl diphosphate. Dimethylallyl diphosphate + Isopentenyl diphosphate <=> Diphosphate + Geranyl diphosphate (R01658, EC 2.5.1.1). Catalysed by geranylgeranyl diphosphate synthase, type I: K60_010590, K60_022540, K60_035200, K60_035360.
2) Geranyl diphosphate + Isopentenyl diphosphate <=> trans,trans-Farnesyl diphosphate. Geranyl diphosphate + Isopentenyl diphosphate <=> Diphosphate + trans,trans-Farnesyl diphosphate (R02003, EC 2.5.1.10). Catalysed by geranylgeranyl diphosphate synthase, type I: K60_010590, K60_022540, K60_035200, K60_035360.
3) trans,trans-Farnesyl diphosphate + Isopentenyl diphosphate <=> Geranylgeranyl diphosphate. trans,trans-Farnesyl diphosphate + Isopentenyl diphosphate <=> Diphosphate + Geranylgeranyl diphosphate (R02061, EC 2.5.1.29). Catalysed by geranylgeranyl diphosphate synthase, type I: K60_010590, K60_022540, K60_035200, K60_035360.

[Ergothioneine biosynthesis, bacteria, histidine => ergothioneine (module M01062, complete in this genome)]
1) L-Glutamate + L-Cysteine => gamma-L-Glutamyl-L-cysteine. ATP + L-Glutamate + L-Cysteine <=> ADP + Orthophosphate + gamma-L-Glutamyl-L-cysteine (R00894, EC 6.3.2.2). Catalysed by glutamate---cysteine ligase: K60_038430.
2) New starting compound: L-Histidine => Hercynine. L-Histidine + 3 S-Adenosyl-L-methionine + H+ <=> Hercynine + 3 S-Adenosyl-L-homocysteine (R01169, EC 2.1.1.44). Catalysed by L-histidine Nalpha-methyltransferase: K60_038400.
3) gamma-L-Glutamyl-L-cysteine + Hercynine => gamma-L-Glutamyl-S-(hercyn-2-yl)-L-cysteine S-oxide. Hercynine + gamma-L-Glutamyl-L-cysteine + Oxygen <=> gamma-L-Glutamyl-S-(hercyn-2-yl)-L-cysteine S-oxide + H2O (R11013, EC 1.14.99.50). Catalysed by gamma-glutamyl hercynylcysteine S-oxide synthase: K60_038420.
4) gamma-L-Glutamyl-S-(hercyn-2-yl)-L-cysteine S-oxide => S-(Hercyn-2-yl)-L-cysteine S-oxide. gamma-L-Glutamyl-S-(hercyn-2-yl)-L-cysteine S-oxide + H2O <=> S-(Hercyn-2-yl)-L-cysteine S-oxide + L-Glutamate (R11021, EC 3.5.1.118). Catalysed by gamma-glutamyl hercynylcysteine S-oxide hydrolase: K60_038410.
5) S-(Hercyn-2-yl)-L-cysteine S-oxide => Ergothioneine. S-(Hercyn-2-yl)-L-cysteine S-oxide + Reduced acceptor <=> Ergothioneine + Pyruvate + Ammonia + Acceptor (R11023, EC 4.4.1.36). Catalysed by hercynylcysteine S-oxide lyase: K60_038390.

[Cysteine biosynthesis, serine => cysteine (module M00021, complete in this genome)]
1) L-Serine <=> O-Acetyl-L-serine. L-Serine + Acetyl-CoA <=> O-Acetyl-L-serine + CoA (R00586, EC 2.3.1.30). Catalysed by serine O-acetyltransferase: K60_024280.
2) O-Acetyl-L-serine + Hydrogen sulfide <=> L-Cysteine. O-Acetyl-L-serine + Hydrogen sulfide <=> L-Cysteine + Acetate (R00897, EC 2.5.1.47). Catalysed by cysteine synthase: K60_024270, K60_038220.

[Heme biosynthesis, plants and bacteria, glutamate => heme (module M00121, partly present)]
1) L-Glutamate <=> L-Glutamyl-tRNA(Glu). tRNA(Glu) + L-Glutamate + ATP <=> L-Glutamyl-tRNA(Glu) + Diphosphate + AMP (R05578, EC 6.1.1.17). Catalysed by glutamyl-tRNA synthetase: K60_031020.
2) L-Glutamyl-tRNA(Glu) <=> (S)-4-Amino-5-oxopentanoate. Reaction R04109 (K60_005390), as in step 1 of module M00846.
3) (S)-4-Amino-5-oxopentanoate <=> 5-Aminolevulinate. Reaction R02272 (K60_005550), as in step 2 of module M00846.
4) 5-Aminolevulinate <=> Porphobilinogen. Reaction R00036 (K60_005420), as in step 3 of module M00846.
5) Porphobilinogen <=> Hydroxymethylbilane. Reaction R00084 (K60_005400), as in step 4 of module M00846.
6) Hydroxymethylbilane <=> Uroporphyrinogen III. Reaction R03165 (K60_002810, K60_005410), as in step 5 of module M00846.
7) Uroporphyrinogen III <=> Coproporphyrinogen III. Uroporphyrinogen III <=> Coproporphyrinogen III + 4 CO2 (R03197, EC 4.1.1.37). Catalysed by uroporphyrinogen decarboxylase: K60_027700.
8) Coproporphyrinogen III <=> Protoporphyrinogen IX. Reaction R03220 or R06895.
9) Protoporphyrinogen IX <=> Protoporphyrin. Protoporphyrinogen IX + 3 Oxygen <=> Protoporphyrin + 3 Hydrogen peroxide (R03222, EC 1.3.3.4). Catalysed by protoporphyrinogen/coproporphyrinogen III oxidase: K60_027690.
10) Protoporphyrin <=> Heme. Protoporphyrin + Fe2+ <=> Heme + 2 H+ (R00310, EC 4.98.1.1). Catalysed by protoporphyrin/coproporphyrin ferrochelatase: K60_015920.

[Riboflavin biosynthesis, plants and bacteria, GTP => riboflavin/FMN/FAD (module M00125, partly present)]
1) GTP <=> 2,5-Diamino-6-(5-phospho-D-ribosylamino)pyrimidin-4(3H)-one. GTP + 4 H2O <=> Formate + 2,5-Diamino-6-(5-phospho-D-ribosylamino)pyrimidin-4(3H)-one + 2 Orthophosphate (R00425, EC 3.5.4.25). Catalysed by 3,4-dihydroxy 2-butanone 4-phosphate synthase / GTP cyclohydrolase II: K60_015180, K60_020320.
2) 2,5-Diamino-6-(5-phospho-D-ribosylamino)pyrimidin-4(3H)-one <=> 5-Amino-6-(5'-phosphoribosylamino)uracil. 2,5-Diamino-6-(5-phospho-D-ribosylamino)pyrimidin-4(3H)-one + H2O <=> 5-Amino-6-(5'-phosphoribosylamino)uracil + Ammonia (R03459, EC 3.5.4.26). Catalysed by diaminohydroxyphosphoribosylaminopyrimidine deaminase / 5-amino-6-(5-phosphoribosylamino)uracil reductase: K60_015120.
3) 5-Amino-6-(5'-phosphoribosylamino)uracil <=> 5-Amino-6-(5'-phospho-D-ribitylamino)uracil. 5-Amino-6-(5'-phospho-D-ribitylamino)uracil + NADP+ <=> 5-Amino-6-(5'-phosphoribosylamino)uracil + NADPH + H+ (R03458, EC 1.1.1.193). Catalysed by diaminohydroxyphosphoribosylaminopyrimidine deaminase / 5-amino-6-(5-phosphoribosylamino)uracil reductase: K60_015120.
4) 5-Amino-6-(5'-phospho-D-ribitylamino)uracil <=> 5-Amino-6-(1-D-ribitylamino)uracil. Reaction R07280.
5) New starting compound: D-Ribulose 5-phosphate <=> L-3,4-Dihydroxybutan-2-one 4-phosphate. D-Ribulose 5-phosphate <=> L-3,4-Dihydroxybutan-2-one 4-phosphate + Formate (R07281, EC 4.1.99.12). Catalysed by 3,4-dihydroxy 2-butanone 4-phosphate synthase / GTP cyclohydrolase II: K60_015180, K60_020320.
6) 5-Amino-6-(1-D-ribitylamino)uracil + L-3,4-Dihydroxybutan-2-one 4-phosphate <=> 6,7-Dimethyl-8-(D-ribityl)lumazine. 5-Amino-6-(1-D-ribitylamino)uracil + L-3,4-Dihydroxybutan-2-one 4-phosphate <=> 6,7-Dimethyl-8-(D-ribityl)lumazine + 2 H2O + Orthophosphate (R04457, EC 2.5.1.78). Catalysed by 6,7-dimethyl-8-ribityllumazine synthase: K60_015190.
7) 6,7-Dimethyl-8-(D-ribityl)lumazine <=> Riboflavin. 2 6,7-Dimethyl-8-(D-ribityl)lumazine <=> Riboflavin + 5-Amino-6-(1-D-ribitylamino)uracil (R00066, EC 2.5.1.9). Catalysed by riboflavin synthase: K60_015150.
8) Riboflavin <=> FMN. ATP + Riboflavin <=> ADP + FMN (R00549, EC 2.7.1.26). Catalysed by riboflavin kinase / FMN adenylyltransferase: K60_028830.
9) FMN <=> FAD. ATP + FMN <=> Diphosphate + FAD (R00161, EC 2.7.7.2). Catalysed by riboflavin kinase / FMN adenylyltransferase: K60_028830.

[Menaquinone biosynthesis, chorismate (+ polyprenyl-PP) => menaquinol (module M00116, partly present)]
1) Chorismate <=> Isochorismate (R01717, EC 5.4.4.2). Catalysed by isochorismate synthase: K60_033430, K60_040750, K60_041090.
2) Isochorismate <=> 2-Succinyl-5-enolpyruvyl-6-hydroxy-3-cyclohexene-1-carboxylate. Isochorismate + 2-Oxoglutarate <=> 2-Succinyl-5-enolpyruvyl-6-hydroxy-3-cyclohexene-1-carboxylate + CO2 (R08165, EC 2.2.1.9). Catalysed by 2-succinyl-5-enolpyruvyl-6-hydroxy-3-cyclohexene-1-carboxylate synthase: K60_005890.
3) 2-Succinyl-5-enolpyruvyl-6-hydroxy-3-cyclohexene-1-carboxylate <=> (1R,6R)-6-Hydroxy-2-succinylcyclohexa-2,4-diene-1-carboxylate. Reaction R08166.
4) (1R,6R)-6-Hydroxy-2-succinylcyclohexa-2,4-diene-1-carboxylate <=> 2-Succinylbenzoate. 2-Succinylbenzoate + H2O <=> (1R,6R)-6-Hydroxy-2-succinylcyclohexa-2,4-diene-1-carboxylate (R04031, EC 4.2.1.113). Catalysed by o-succinylbenzoate synthase: K60_005870.
5) 2-Succinylbenzoate <=> 2-Succinylbenzoyl-CoA. ATP + 2-Succinylbenzoate + CoA <=> AMP + Diphosphate + 2-Succinylbenzoyl-CoA (R04030, EC 6.2.1.26). Catalysed by o-succinylbenzoate---CoA ligase: K60_005750.
6) 2-Succinylbenzoyl-CoA <=> 1,4-Dihydroxy-2-naphthoyl-CoA. 2-Succinylbenzoyl-CoA <=> 1,4-Dihydroxy-2-naphthoyl-CoA + H2O (R07263, EC 4.1.3.36). Catalysed by naphthoate synthase: K60_005810.
7) 1,4-Dihydroxy-2-naphthoyl-CoA <=> 1,4-Dihydroxy-2-naphthoate. 1,4-Dihydroxy-2-naphthoyl-CoA + H2O <=> 1,4-Dihydroxy-2-naphthoate + CoA (R07262, EC 3.1.2.28). Catalysed by 1,4-dihydroxy-2-naphthoyl-CoA hydrolase: K60_019330.
8) 1,4-Dihydroxy-2-naphthoate + all-trans-Polyprenyl diphosphate <=> Demethylmenaquinol. all-trans-Polyprenyl diphosphate + 1,4-Dihydroxy-2-naphthoate <=> Demethylmenaquinol + Diphosphate + CO2 (R10757, EC 2.5.1.74). Catalysed by 1,4-dihydroxy-2-naphthoate polyprenyltransferase: K60_005670.
9) Demethylmenaquinol <=> Menaquinol. Demethylmenaquinol + S-Adenosyl-L-methionine <=> Menaquinol + S-Adenosyl-L-homocysteine (R09736, EC 2.1.1.163). Catalysed by demethylmenaquinone methyltransferase / 2-methoxy-6-polyprenyl-1,4-benzoquinol methylase: K60_005920.

[Lysine biosynthesis, DAP aminotransferase pathway, aspartate => lysine (module M00527, partly present)]
1) L-Aspartate <=> 4-Phospho-L-aspartate. Reaction R00480 (K60_038490), as in step 1 of module M00018.
2) 4-Phospho-L-aspartate <=> L-Aspartate 4-semialdehyde. Reaction R02291 (K60_038480), as in step 2 of module M00018.
3) L-Aspartate 4-semialdehyde <=> (2S,4S)-4-Hydroxy-2,3,4,5-tetrahydrodipicolinate. L-Aspartate 4-semialdehyde + Pyruvate <=> (2S,4S)-4-Hydroxy-2,3,4,5-tetrahydrodipicolinate + H2O (R10147, EC 4.3.3.7). Catalysed by 4-hydroxy-tetrahydrodipicolinate synthase: K60_028470.
4) (2S,4S)-4-Hydroxy-2,3,4,5-tetrahydrodipicolinate <=> 2,3,4,5-Tetrahydrodipicolinate. 2,3,4,5-Tetrahydrodipicolinate + NAD+ + H2O <=> (2S,4S)-4-Hydroxy-2,3,4,5-tetrahydrodipicolinate + NADH + H+ (R04198, EC 1.17.1.8). Catalysed by 4-hydroxy-tetrahydrodipicolinate reductase: K60_028690. Alternatively: 2,3,4,5-Tetrahydrodipicolinate + NADP+ + H2O <=> (2S,4S)-4-Hydroxy-2,3,4,5-tetrahydrodipicolinate + NADPH + H+ (R04199, EC 1.17.1.8). Catalysed by 4-hydroxy-tetrahydrodipicolinate reductase: K60_028690.
5) 2,3,4,5-Tetrahydrodipicolinate <=> LL-2,6-Diaminoheptanedioate. Reaction R07613.
6) LL-2,6-Diaminoheptanedioate <=> meso-2,6-Diaminoheptanedioate (R02735, EC 5.1.1.7). Catalysed by diaminopimelate epimerase: K60_028180.
7) meso-2,6-Diaminoheptanedioate <=> L-Lysine. meso-2,6-Diaminoheptanedioate <=> L-Lysine + CO2 (R00451, EC 4.1.1.20). Catalysed by diaminopimelate decarboxylase: K60_013870.

[Shikimate pathway, phosphoenolpyruvate + erythrose-4P => chorismate (module M00022, partly present)]
1) Phosphoenolpyruvate + D-Erythrose 4-phosphate <=> 2-Dehydro-3-deoxy-D-arabino-heptonate 7-phosphate. Phosphoenolpyruvate + D-Erythrose 4-phosphate + H2O <=> 2-Dehydro-3-deoxy-D-arabino-heptonate 7-phosphate + Orthophosphate (R01826, EC 2.5.1.54). Catalysed by 3-deoxy-7-phosphoheptulonate synthase: K60_022590.
2) 2-Dehydro-3-deoxy-D-arabino-heptonate 7-phosphate <=> 3-Dehydroquinate. 2-Dehydro-3-deoxy-D-arabino-heptonate 7-phosphate <=> 3-Dehydroquinate + Orthophosphate (R03083, EC 4.2.3.4). Catalysed by 3-dehydroquinate synthase: K60_026380.
3) 3-Dehydroquinate <=> 3-Dehydroshikimate. 3-Dehydroquinate <=> 3-Dehydroshikimate + H2O (R03084, EC 4.2.1.10). Catalysed by 3-dehydroquinate dehydratase II: K60_026370.
4) 3-Dehydroshikimate <=> Shikimate. Reaction R02413.
5) Shikimate <=> Shikimate 3-phosphate. ATP + Shikimate <=> ADP + Shikimate 3-phosphate (R02412, EC 2.7.1.71). Catalysed by shikimate kinase: K60_026390.
6) Shikimate 3-phosphate <=> 5-O-(1-Carboxyvinyl)-3-phosphoshikimate. Phosphoenolpyruvate + Shikimate 3-phosphate <=> Orthophosphate + 5-O-(1-Carboxyvinyl)-3-phosphoshikimate (R03460, EC 2.5.1.19). Catalysed by 3-phosphoshikimate 1-carboxyvinyltransferase: K60_033570, K60_040890, K60_041230.
7) 5-O-(1-Carboxyvinyl)-3-phosphoshikimate <=> Chorismate. 5-O-(1-Carboxyvinyl)-3-phosphoshikimate <=> Chorismate + Orthophosphate (R01714, EC 4.2.3.5). Catalysed by chorismate synthase: K60_026400.
